Alanine, aspartate and glutamate metabolism in Pseudocoprococcus catus
Subsystem of 116085.174 (emmamglass/ProbioticsAndWomensHealth), a genome-scale metabolic model of Pseudocoprococcus catus. It holds 16 reactions and 30 genes.
The model file names no subsystems; reactions are grouped by the subsystem or pathway that their identifiers have in BiGG, VMH, KEGG or MetaCyc, so a group may be only a fragment of its pathway.
Gene identifiers with a prefix, such as cct:CC1_10730, appear to be sequence matches in KEGG and can belong to other species.

1. 2-Oxosuccinamate amidohydrolase (rxn24177_c), EC 3.5.1.-, 3.5.1.3
   2-Oxosuccinamate + H2O ⇌ NH3 + Oxaloacetate  (cytosol)
   Genes: cct:CC1_10730

2. 2-oxoglutarate-glutamate aminotransferase (rxn30355_c), EC 2.6.1.1
   2-Oxoglutarate + L-Aspartate ⇌ L-Glutamate + Oxaloacetate  (cytosol)
   Genes: cct:CC1_31980

3. GOGAT (rxn27889_c), EC 1.4.1.13
   NADP + 2 L-Glutamate ⇌ NADPH + 2-Oxoglutarate + L-Glutamine + H+  (cytosol)
   Genes: clj:CLJU_c37240 or rev:HUE57_11660 or cct:CC1_15910 or sva:SVA_2724 or cct:CC1_32680 or bbay:A4V04_07485 or cct:CC1_32670

4. Glutamate Dehydrogenase 2 (rxn27887_c), EC 1.4.1.3, 1.4.1.4
   H2O + NADP + L-Glutamate ⇌ NADPH + NH3 + 2-Oxoglutarate + H+  (cytosol)
   Genes: clj:CLJU_c37240 or rev:HUE57_11660 or cct:CC1_15910 or sva:SVA_2724 or mbj:KQ51_01037 or cct:CC1_32680 or bbay:A4V04_07485 or cct:CC1_32670 or cct:CC1_01340

5. 2-Oxoglutaramate amidohydrolase (rxn31885_c), EC 3.5.1.-, 3.5.1.111, 3.5.1.3
   2-Oxoglutaramate + H2O ⇌ NH3 + 2-Oxoglutarate  (cytosol)
   Genes: cct:CC1_10730

6. GLUN (rxn30680_c), EC 3.5.1.2, 3.5.1.38, 6.3.5.4
   H2O + L-Glutamine → NH3 + L-Glutamate  (cytosol)
   Genes: ctc:CTC_01706 or mif:Metin_0683 or cct:CC1_06430 or cct:CC1_32370 or cct:CC1_32360 or haxi:HAALTHF_04080n

7. Glutamate-Ammonia Ligase (rxn19836_c), EC 6.3.1.2
   ATP + NH3 + L-Glutamate → ADP + Phosphate + L-Glutamine + H+  (cytosol)
   Genes: cct:CC1_32380 or cct:CC1_17920

8. Glucosamine--Fructose-6-Phosphate Aminotransferase (Isomerizing) (rxn32371_c), EC 2.6.1.16
   L-Glutamine + D-fructose-6-phosphate ⇌ D-Glucosamine phosphate + L-Glutamate  (cytosol)
   Genes: cct:CC1_14260 or rob:CK5_28460

9. L-Alanine:NAD+ oxidoreductase (deaminating) (rxn00278_c), EC 1.4.1.1
   H2O + NAD + L-Alanine ⇌ NADH + NH3 + Pyruvate + H+  (cytosol)
   Genes: ser:SERP1272

10. 2-(Nomega-L-arginino)succinate arginine-lyase (fumarate-forming) (rxn27716_c), EC 4.3.2.1
   L-Argininosuccinate ⇌ L-Arginine + Fumarate  (cytosol)
   Genes: cct:CC1_34310

11. L-Aspartate ammonia-lyase (rxn00347_c), EC 3.5.1.38, 4.3.1.1
   L-Aspartate ⇌ NH3 + Fumarate  (cytosol)
   Genes: nev:NTE_00759 or slr:L21SP2_1966

12. L-ASPARTATE-OXIDASE-RXN (rxn32053_c), EC 1.4.3.16, 1.4.3.2
   H2O + O2 + L-Aspartate → Oxaloacetate + NH3 + H2O2  (cytosol)
   Genes: cct:CC1_05290

13. Aspartate Racemase (rxn00348_c), EC 5.1.1.13
   L-Aspartate ⇌ D-Aspartate  (cytosol)
   Genes: amij:EQM06_06880

14. L-Aspartate:ammonia ligase (AMP-forming) (rxn00340_c), EC 6.3.1.1, 6.3.5.4
   ATP + NH3 + L-Aspartate → L-Asparagine + PPi + AMP + 2 H+  (cytosol)
   Genes: cct:CC1_27020

15. ASNN (rxn30618_c), EC 3.5.1.1, 3.5.1.38
   H2O + L-Asparagine → NH3 + L-Aspartate  (cytosol)
   Genes: ova:OBV_13220

16. ARGSS (rxn27717_c), EC 6.3.4.5
   ATP + L-Aspartate + Citrulline → PPi + AMP + 2 H+ + L-Argininosuccinate  (cytosol)
   Genes: cct:CC1_23180

Genes: ctc:CTC_01706, mif:Metin_0683, cct:CC1_06430, cct:CC1_32370, cct:CC1_32360, haxi:HAALTHF_04080n, clj:CLJU_c37240, rev:HUE57_11660, cct:CC1_15910, sva:SVA_2724, cct:CC1_32680, bbay:A4V04_07485, cct:CC1_32670, mbj:KQ51_01037, cct:CC1_01340, cct:CC1_34310, cct:CC1_05290, cct:CC1_32380, cct:CC1_17920, cct:CC1_14260, rob:CK5_28460, cct:CC1_10730, nev:NTE_00759, slr:L21SP2_1966, ser:SERP1272, amij:EQM06_06880, cct:CC1_27020, cct:CC1_31980, cct:CC1_23180, ova:OBV_13220